Purine metabolism in Acinetobacter beijerinckii CIP 110307
Subsystem of 1217648.3 (emmamglass/ProbioticsAndWomensHealth), a genome-scale metabolic model of Acinetobacter beijerinckii CIP 110307. It holds 76 reactions and 105 genes.
The model file names no subsystems; reactions are grouped by the subsystem or pathway that their identifiers have in BiGG, VMH, KEGG or MetaCyc, so a group may be only a fragment of its pathway.
Identifiers like alus:STSP2_00020 are KEGG genes, often of other species, which seem to stand in for this genome's matching genes.

- PPi + APS → ATP + Sulfate in the cytosol. Sulfate Adenylyltransferase (EC 2.7.7.4), encoded by alus:STSP2_00020 or aper:A0U91_02320 or ccro:CMC5_000800 or mno:Mnod_1799 or mee:DA075_27050 or tpty:NCTC11468_00916 or ads:FPL17_01370 or ajn:BVL33_07240 or nja:NSJP_1464 or star:G3545_22785.
- ATP + APS ⇌ 3-phosphoadenylylsulfate + ADP + H+ in the cytosol. Adenylylsulfate Kinase (EC 2.7.1.25), encoded by alus:STSP2_00020 or aper:A0U91_02320 or ccro:CMC5_000800 or nja:NSJP_1464 or star:G3545_22785.
- ATP → cAMP + PPi + H+ in the cytosol. Adenylate Cyclase, Nucleus (EC 4.6.1.1), encoded by len:LEP3755_10520 or sok:D0B54_20820 or rca:Rcas_2253 or oac:Oscil6304_3613 or synp:Syn7502_01293 or rhl:LPU83_pLPU83d0820 or moc:BB934_37715 or synp:Syn7502_00628 or lbo:LBWT_16550 or dfe:Dfer_0962 or ads:FPL17_07485 or niy:FQ775_12095 or rpon:G3256_03585 or pser:ABRG53_0221 or arp:NIES39_E02730 or lep:Lepto7376_4199 or bof:FQV39_14950 or ter:Tery_3412.
- H2O + cAMP → AMP + H+ in the cytosol. Adenosine 3',5'-Phosphate 5'-Nucleotidohydrolase, Nucleus (EC 3.1.4.17, 3.1.4.53), encoded by ads:FPL17_12945 or eio:H9L01_08020 or metb:AW729_01355.
- GTP → cGMP + PPi + H+ in the cytosol. Guanylate Cyclase, Nucleus (EC 4.6.1.1, 4.6.1.2), encoded by len:LEP3755_10520 or sok:D0B54_20820 or rca:Rcas_2253 or oac:Oscil6304_3613 or synp:Syn7502_01293 or rhl:LPU83_pLPU83d0820 or moc:BB934_37715 or synp:Syn7502_00628 or lbo:LBWT_16550 or dfe:Dfer_0962 or ads:FPL17_07485 or niy:FQ775_12095 or rpon:G3256_03585 or pser:ABRG53_0221 or arp:NIES39_E02730 or lep:Lepto7376_4199 or bof:FQV39_14950 or ter:Tery_3412.
- Guanine + PRPP → GMP + PPi + H+ in the cytosol. Diphosphate 5-Phospho-Alpha-D-Ribosyltransferase (EC 2.4.2.22, 2.4.2.7, 2.4.2.8), encoded by ajn:BVL33_01375 or syf:Synpcc7942_2454 or ads:FPL17_11840.
- H2O + GMP ⇌ Phosphate + Guanosine in the cytosol. 5'-AMP nucleotidase (EC 3.1.3.5), encoded by plab:C6361_35820 or nmk:CHR53_23625 or ads:FPL17_07390 or pta:HPL003_13655 or cyl:AA637_07780 or ads:FPL17_17795 or ads:FPL17_01965.
- ATP + H+ + GMP ⇌ ADP + GDP in the cytosol. Guanylate Kinase (EC 2.7.4.8), encoded by ahl:AHTJS_01585.
- dAMP + ATP + H+ ⇌ dADP + ADP in the cytosol. Atp:Damp Phosphotransferase (EC 2.7.4.11, 2.7.4.3), encoded by ajn:BVL33_12815.
- ADP + trdrd ⇌ H2O + dADP + trdox in the cytosol. 2'-Deoxyadenosine 5'-diphosphate:oxidized-thioredoxin (EC 1.17.4.1), encoded by mkr:MKOR_38700 or ajn:BVL33_05235 or ahl:AHTJS_12615.
- ATP + dADP ⇌ dATP + ADP in the cytosol. Dadp Phosphotransferase (EC 2.7.4.6), encoded by acb:A1S_0498.
- GDP + trdrd ⇌ dGDP + H2O + trdox in the cytosol. 2'-Deoxyguanosine 5'-diphosphate:oxidized-thioredoxin (EC 1.17.4.1), encoded by mkr:MKOR_38700 or ajn:BVL33_05235 or ahl:AHTJS_12615.
- ATP + dGDP ⇌ ADP + dGTP in the cytosol. Dgdp Phosphotransferase (EC 2.7.4.6), encoded by acb:A1S_0498.
- dGTP + H2O ⇌ Deoxyguanosine + Triphosphate + H+ in the cytosol. dGTP triphosphohydrolase (EC 3.1.5.1), encoded by ajn:BVL33_06920.
- H2O + dGTP → PPi + 2 H+ + dGMP in the cytosol. 2'-Deoxyguanosine 5'-triphosphate diphosphohydrolase (EC 3.6.1.-, 3.6.1.19), encoded by ads:FPL17_16825 or cst:CLOST_0588.
- dGMP + H2O → Phosphate + Deoxyguanosine in the cytosol. 2'-Deoxyguanosine 5'-monophosphate phosphohydrolase (EC 3.1.3.5), encoded by plab:C6361_35820 or nmk:CHR53_23625 or ads:FPL17_07390 or pta:HPL003_13655 or cyl:AA637_07780 or ads:FPL17_17795 or ads:FPL17_01965.
- ATP + H+ + dGMP ⇌ ADP + dGDP in the cytosol. Dgmp Phosphotransferase (EC 2.7.4.12, 2.7.4.8), encoded by ahl:AHTJS_01585.
- ATP + AMP + H+ ⇌ 2 ADP in the cytosol. Adenylokinase (EC 2.7.4.3), encoded by ajn:BVL33_12815.
- 5'-Phosphoribosyl-4-carboxy-5-aminoimidazole + ATP + L-Aspartate → SAICAR + ADP + Phosphate + 2 H+ in the cytosol. Phosphoribosylaminoimidazole-Succinocarboxamide Synthetase (EC 6.3.2.6), encoded by ads:FPL17_14695.
- SAICAR ⇌ Fumarate + AICAR in the cytosol. 6-N-(1,2-Dicarboxyethyl)Amp Amp-Lyase (EC 4.3.2.2), encoded by ahl:AHTJS_05530.
- Adenylosuccinate ⇌ AMP + Fumarate in the cytosol. 6-N-(1,2-dicarboxyethyl)AMP AMP-lyase (EC 4.3.2.2), encoded by ahl:AHTJS_05530.
- 10-Formyltetrahydrofolate + AICAR ⇌ Tetrahydrofolate + FAICAR in the cytosol. 10-Formyltetrahydrofolate:5'-phosphoribosyl-5-amino-4- (EC 2.1.2.3), encoded by ads:FPL17_07985.
- 10-Formyltetrahydrofolate + GAR ⇌ H+ + Tetrahydrofolate + N-Formyl-GAR in the cytosol. Phosphoribosylglycinamide Formyltransferase (EC 2.1.2.2), encoded by ads:FPL17_08385 or ads:FPL17_07085.
- L-Glutamine + N-Formyl-GAR + H2O + ATP → L-Glutamate + 5'-Phosphoribosylformylglycinamidine + ADP + Phosphate + H+ in the cytosol. Phosphoribosylformylglycinamidine Synthase (EC 6.3.5.3), encoded by ads:FPL17_08270 or hco:LOKO_01542.
- ATP + 5'-Phosphoribosylformylglycinamidine ⇌ ADP + Phosphate + H+ + AIR in the cytosol. Phosphoribosylformylglycinamidine Cyclo-Ligase (EC 6.3.3.1), encoded by ahl:AHTJS_04575.
- AIR + ATP + H2CO3 → 5-phosphoribosyl-5-carboxyaminoimidazole + ADP + Phosphate + 2 H+ in the cytosol. 5-Amino-1-(5-Phospho-D-Ribosyl)Imidazole:Carbon-Dioxide Ligase (Adp-Forming) (EC 6.3.4.18), encoded by ahl:AHTJS_16760.
- FAICAR → IMP + H2O in the cytosol. IMP 1,2-hydrolase (decyclizing) (EC 2.1.2.3, 3.5.4.10), encoded by ads:FPL17_07985.
- H2O + IMP ⇌ Phosphate + Inosine in the cytosol. 5'-AMP nucleotidase (EC 3.1.3.5, 3.1.3.99), encoded by plab:C6361_35820 or nmk:CHR53_23625 or ads:FPL17_07390 or pta:HPL003_13655 or cyl:AA637_07780 or ads:FPL17_17795 or ads:FPL17_01965.
- GTP + L-Aspartate + IMP → Adenylosuccinate + Phosphate + GDP + 2 H+ in the cytosol. ADENYLOSUCCINATE-SYNTHASE-RXN (EC 6.3.4.4), encoded by ahl:AHTJS_09890.
- H2O + NAD + IMP ⇌ NADH + H+ + XMP in the cytosol. IMP dehydrogenase (EC 1.1.1.205), encoded by mmil:sm9_1399 or ahl:AHTJS_00790 or cau:Caur_0616.
- ATP + NH3 + XMP → PPi + AMP + 3 H+ + GMP in the cytosol. Gmp Synthetase (EC 6.3.4.1, 6.3.5.2), encoded by chv:CHELV3228_0390 or ads:FPL17_07630 or dko:I596_3469 or ads:FPL17_13605.
- H2O + ATP + L-Glutamine + XMP → PPi + AMP + L-Glutamate + 3 H+ + GMP in the cytosol. GMP synthase (EC 6.3.5.2), encoded by chv:CHELV3228_0390 or ads:FPL17_07630 or dko:I596_3469 or ads:FPL17_13605.
- H2O + XMP → Phosphate + Xanthosine in the cytosol. Xanthosine 5'-Phosphate Phosphohydrolase (EC 3.1.3.5), encoded by plab:C6361_35820 or nmk:CHR53_23625 or ads:FPL17_07390 or pta:HPL003_13655 or cyl:AA637_07780 or ads:FPL17_17795 or ads:FPL17_01965.
- ATP + GTP ⇌ Guanosine 5'-triphosphate,3'-diphosphate + AMP + 2 H+ in the cytosol. Gtp Diphosphokinase (EC 2.7.6.5), encoded by ajn:BVL33_04655 or ajn:BVL33_10365 or ads:FPL17_15980.
- H2O + Guanosine 5'-triphosphate,3'-diphosphate → Phosphate + H+ + Guanosine 3',5'-bis(diphosphate) in the cytosol. Guanosine-5'-Triphosphate,3'-Diphosphate Pyrophosphatase (EC 3.6.1.11, 3.6.1.40), encoded by tid:Thein_0147 or tav:G4V39_10830 or ads:FPL17_11100.
- Guanosine 3',5'-bis(diphosphate) + H2O → PPi + GDP in the cytosol. Guanosine-3',5'-bis(diphosphate) 3'-pyrophosphohydrolase (EC 3.1.7.2), encoded by ajn:BVL33_10365 or ads:FPL17_15980.
- H2O + ATP → ADP + Phosphate + H+ in the cytosol. 3.6.4.9-RXN (EC 3.6.1.15, 3.6.1.3, 3.6.1.5), encoded by masw:AM586_11890 or acw:A0J50_14590 or pali:A3K91_0149 or rub:GBA63_18945 or xau:Xaut_4589 or aft:BBF96_01750 or gps:C427_1952 or acal:BUM88_05815 or ahl:AHTJS_10835 or hco:LOKO_01610.
- ADPribose + H2O → AMP + 2 H+ + ribose-5-phosphate in the cytosol. Adp-Ribose Pyrophosphatase (EC 3.6.1.-, 3.6.1.13, 3.6.1.21), encoded by bana:BARAN1_0077 or ads:FPL17_12940 or dew:DGWBC_1308.
- H2O + AMP ⇌ ribose-5-phosphate + Adenine in the cytosol. AMP phosphoribohydrolase (EC 3.2.2.4), no gene assigned.
- Adenine + PRPP → PPi + AMP + H+ in the cytosol. ADENPRIBOSYLTRAN-RXN (EC 2.4.2.7, 2.4.2.8), encoded by ajn:BVL33_01375 or syf:Synpcc7942_2454.
- Adenosine + Phosphate ⇌ Adenine + Ribose 1-phosphate in the cytosol. Purine Nucleoside Phosphorylase (EC 2.4.2.1), encoded by ajn:BVL33_15810.
- H2O + H+ + Adenine ⇌ NH3 + HYXN in the cytosol. Adenine aminohydrolase (EC 3.5.4.2), encoded by ahl:AHTJS_09940.
- HYXN + PRPP → PPi + H+ + IMP in the cytosol. Hypoxanthine Phosphoribosyltransferase (EC 2.4.2.8), encoded by ajn:BVL33_01375.
- HYXN + Ribose 1-phosphate → Inosine + Phosphate in the cytosol. Inosine:Phosphate Alpha-D-Ribosyltransferase (EC 2.4.2.1, 2.4.2.15), encoded by ajn:BVL33_15810.
- Guanine + Ribose 1-phosphate → Guanosine + Phosphate in the cytosol. Purine Nucleoside Phosphorylase (EC 2.4.2.1, 2.4.2.15), encoded by ajn:BVL33_15810.
- XAN + Ribose 1-phosphate → Xanthosine + Phosphate in the cytosol. Xanthosine:Orthophosphate Ribosyltransferase (EC 2.4.2.-, 2.4.2.1), encoded by ajn:BVL33_15810.
- H2O + AMP → Phosphate + Adenosine in the cytosol. 5'-Nucleotidase (EC 3.1.3.5), encoded by plab:C6361_35820 or nmk:CHR53_23625 or ads:FPL17_07390 or pta:HPL003_13655 or cyl:AA637_07780 or ads:FPL17_17795 or ads:FPL17_01965.
- H2O + dAMP → Deoxyadenosine + Phosphate in the cytosol. 2'-Deoxyadenosine 5'-monophosphate phosphohydrolase (EC 3.1.3.5), encoded by plab:C6361_35820 or nmk:CHR53_23625 or ads:FPL17_07390 or pta:HPL003_13655 or cyl:AA637_07780 or ads:FPL17_17795 or ads:FPL17_01965.
- 2',3'-Cyclic GMP + H2O ⇌ Gp + H+ in the cytosol. 2',3'-Cyclic GMP 3'-nucleotidohydrolase (EC 3.1.4.16), encoded by nmk:CHR53_23625 or cyl:AA637_07780 or ova:OBV_40530.
- H2O + Gp → Phosphate + Guanosine in the cytosol. 3'-nucleotidase (GMP) (EC 3.1.3.6), encoded by nmk:CHR53_23625 or cyl:AA637_07780 or ova:OBV_40530.
- 2',3'-Cyclic AMP + H2O ⇌ 3'-AMP + H+ in the cytosol. 2',3'-Cyclic AMP 3'-nucleotidohydrolase (EC 3.1.4.16), encoded by nmk:CHR53_23625 or cyl:AA637_07780 or ova:OBV_40530.
- H2O + 3'-AMP → Phosphate + Adenosine in the cytosol. 3'-Adenosine monophosphate phosphohydrolase (EC 3.1.3.6), encoded by nmk:CHR53_23625 or cyl:AA637_07780 or ova:OBV_40530.
- Urate + NADH + O2 + H+ → H2O + NAD + 5-Hydroxyisourate in the cytosol. Urate,Nadh:Oxygen Oxidoreductase (5-Hydroxyisourate Forming) (EC 1.14.13.113), encoded by kgy:EHF36_08190 or ahl:AHTJS_06265 or lyt:DWG18_13770.
- 5-Hydroxyisourate + H2O ⇌ 5-Hydroxy-2-oxo-4-ureido-2,5-dihydro-1H-imidazole-5-carboxylate + H+ in the cytosol. Hydroxyisourate Hydrolase (EC 3.5.2.17), encoded by ajn:BVL33_08220 or ajn:BVL33_07440 or ahl:AHTJS_11145.
- H+ + 5-Hydroxy-2-oxo-4-ureido-2,5-dihydro-1H-imidazole-5-carboxylate → Allantoin + CO2 in the cytosol. Allantoin Synthetase (EC 4.1.1.-), encoded by ahl:AHTJS_06235.
- H2O + GTP → PPi + 2 H+ + GMP in the cytosol. GTP diphosphohydrolase (diphosphate-forming) (EC 3.6.1.19, 3.6.1.8), encoded by pali:A3K91_0149 or ads:FPL17_16825 or cst:CLOST_0588 or hco:LOKO_01610.
- H2O + ATP → PPi + AMP + 2 H+ in the cytosol. ATP Pyrophosphatase (EC 3.6.1.8), encoded by pali:A3K91_0149 or hco:LOKO_01610.
- XTP + H2O → PPi + 2 H+ + XMP in the cytosol. XTP pyrophosphohydrolase (EC 3.6.1.-, 3.6.1.19, 3.6.1.66), encoded by ads:FPL17_16825 or cst:CLOST_0588.
- 5'-Phosphoribosyl-4-carboxy-5-aminoimidazole → H+ + 5-phosphoribosyl-5-carboxyaminoimidazole in the cytosol. 5-carboxyamino-1-(5-phospho-D-ribosyl)imidazole carboxymutase (EC 5.4.99.18), encoded by ajn:BVL33_01300.
- IDP + ATP ⇌ ADP + ITP in the cytosol. ATP:IDP phosphotransferase (EC 2.7.4.6), encoded by acb:A1S_0498.
- ITP + H2O → PPi + 2 H+ + IMP in the cytosol. Inosine 5'-triphosphate pyrophosphohydrolase (EC 3.6.1.-, 3.6.1.19, 3.6.1.8), encoded by pali:A3K91_0149 or ads:FPL17_16825 or cst:CLOST_0588 or hco:LOKO_01610.
- →. ATP:ADP phosphatransferase, encoded by acb:A1S_0498. Closed in the default model.
- ATP + GDP ⇌ ADP + GTP in the cytosol. Gdp Phosphotransferase (EC 2.7.4.6), encoded by acb:A1S_0498.
- dIDP + ATP ⇌ dITP + ADP in the cytosol. Atp:Didp Phosphotransferase (EC 2.7.4.6), encoded by acb:A1S_0498.
- dITP + H2O → dIMP + PPi + 2 H+ in the cytosol. 2'-Deoxyinosine-5'-triphosphate pyrophosphohydrolase (EC 3.6.1.-, 3.6.1.19), encoded by ads:FPL17_16825 or cst:CLOST_0588.
- H2O + L-Glutamine + PRPP → 5-Phosphoribosylamine + PPi + L-Glutamate + H+ in the cytosol. Glutamine Ribosylpyrophosphate 5-Phosphate Amidotransferase (EC 2.4.2.14), encoded by ajn:BVL33_11600.
- ATP + Glycine + 5-Phosphoribosylamine → ADP + Phosphate + H+ + GAR in the cytosol. Phosphoribosylglycinamide Synthetase (EC 6.3.4.13), encoded by ads:FPL17_07990.
- ATP + APS → Sulfate + H+ + AppppA in the cytosol. APS:ATP adenylyltransferase (EC 2.7.7.53), encoded by cef:CE0265.
- AppppA + H2O ⇌ 2 ADP in the cytosol. Bis(5'-Nucleosyl)-Tetraphosphatase (Symmetrical) (EC 3.6.1.41), encoded by ads:FPL17_17210.
- ATP + ADP → Phosphate + H+ + AppppA in the cytosol. ADP:ATP adenylyltransferase (EC 2.7.7.53), encoded by cef:CE0265.
- 5-Amino-4-imidazolecarboxyamide + PRPP → AICAR + PPi + H+ in the cytosol. 1-(5'-Phosphoribosyl)-5-Amino-4-Imidazolecarboxamide:Pyrophosphate Phosphoribosyltransferase (EC 2.4.2.7), encoded by syf:Synpcc7942_2454.
- (S)-(+)-allantoin + H2O → H+ + Allantoate in the cytosol. Allantoinase (EC 3.5.2.5), encoded by ahl:AHTJS_06295.
- Allantoate + H2O ⇌ Urea + Ureidoglycolate in the cytosol. Allantoate Amidinohydrolase (EC 3.5.3.4), encoded by ahl:AHTJS_06275.
- Ureidoglycolate ⇌ Glyoxalate + Urea in the cytosol. Ureidoglycolase (EC 4.3.2.3), encoded by ads:FPL17_02820.
- H2O + H+ + Guanine → NH3 + XAN in the cytosol. Guanine Deaminase (EC 3.5.4.3), encoded by ahl:AHTJS_16815.
- XAN + PRPP → XMP + PPi + H+ in the cytosol. Xmp:Pyrophosphate Phosphoribosyltransferase (EC 2.4.2.22, 2.4.2.8), encoded by ajn:BVL33_01375 or ads:FPL17_11840.

Genes: alus:STSP2_00020, aper:A0U91_02320, ccro:CMC5_000800, mno:Mnod_1799, mee:DA075_27050, tpty:NCTC11468_00916, ads:FPL17_01370, ajn:BVL33_07240, nja:NSJP_1464, star:G3545_22785, ads:FPL17_08270, hco:LOKO_01542, len:LEP3755_10520, sok:D0B54_20820, rca:Rcas_2253, oac:Oscil6304_3613, synp:Syn7502_01293, rhl:LPU83_pLPU83d0820, moc:BB934_37715, synp:Syn7502_00628, lbo:LBWT_16550, dfe:Dfer_0962, ads:FPL17_07485, niy:FQ775_12095, rpon:G3256_03585, pser:ABRG53_0221, arp:NIES39_E02730, lep:Lepto7376_4199, bof:FQV39_14950, ter:Tery_3412, ads:FPL17_07985, ajn:BVL33_01375, syf:Synpcc7942_2454, ads:FPL17_11840, ahl:AHTJS_16760, ajn:BVL33_12815, ads:FPL17_14695, mkr:MKOR_38700, ajn:BVL33_05235, ahl:AHTJS_12615, ahl:AHTJS_06275, ajn:BVL33_04655, ajn:BVL33_10365, ads:FPL17_15980, ajn:BVL33_06920, chv:CHELV3228_0390, ads:FPL17_07630, dko:I596_3469, ads:FPL17_13605, masw:AM586_11890, acw:A0J50_14590, pali:A3K91_0149, rub:GBA63_18945, xau:Xaut_4589, aft:BBF96_01750, gps:C427_1952, acal:BUM88_05815, ahl:AHTJS_10835, hco:LOKO_01610, ads:FPL17_17210, bana:BARAN1_0077, ads:FPL17_12940, dew:DGWBC_1308, ajn:BVL33_15810, plab:C6361_35820, nmk:CHR53_23625, ads:FPL17_07390, pta:HPL003_13655, cyl:AA637_07780, ads:FPL17_17795, ads:FPL17_01965, ajn:BVL33_08220, ajn:BVL33_07440, ahl:AHTJS_11145, ads:FPL17_08385, ads:FPL17_07085, ova:OBV_40530, ahl:AHTJS_09940, kgy:EHF36_08190, ahl:AHTJS_06265, lyt:DWG18_13770, tid:Thein_0147, tav:G4V39_10830, ads:FPL17_11100, ads:FPL17_16825, cst:CLOST_0588, ahl:AHTJS_09890, ajn:BVL33_01300, acb:A1S_0498, ads:FPL17_02820, ajn:BVL33_11600, ahl:AHTJS_05530, cef:CE0265, mmil:sm9_1399, ahl:AHTJS_00790, cau:Caur_0616, ads:FPL17_12945, eio:H9L01_08020, metb:AW729_01355, ahl:AHTJS_01585, ahl:AHTJS_06235, ahl:AHTJS_06295, ahl:AHTJS_16815, ads:FPL17_07990, ahl:AHTJS_04575